One subsystem of AGORA2 Klebsiella pneumoniae UHKPC26, a genome-scale metabolic model of Klebsiella pneumoniae UHKPC26, version 2.01: 22 reactions and 54 genes.
Reactions are grouped by the subsystem they have in other AGORA2 strains.

1. 3, 4-Dihydroxyphenylethyleneglycol:NAD+ Oxidoreductase, EC 1.1.1.1
   3,4-Dihydroxymandelaldehyde + H+ + NADH ⇌ 3,4-Dihydroxyphenylethyleneglycol + NAD+  (cytoplasm)
   Genes: HK34_RS13025 or HK34_RS17525 or HK34_RS13560 or HK34_RS26505 or WP_002901258.1 or WP_004151585.1 or HK34_RS0127625 or WP_002886990.1 or WP_002901714.1 or WP_002904422.1 or WP_004151164.1 or HK34_RS23605 or WP_004151427.1 or HK34_RS10805

2. 3-Hydroxyphenylacetate,NADH:oxygen oxidoreductase (3-hydroxylating), EC 1.14.13.3
   3-Hydroxyphenylacetate + H+ + NADH + O2 → (3,4-dihydroxyphenyl)acetate + H2O + NAD+  (cytoplasm)
   Genes: WP_002887467.1 or HK34_RS22935

3. 3,4-dihydroxyphenylacetate 2,3-dioxygenase, EC 1.13.11.15
   (3,4-dihydroxyphenyl)acetate + O2 → 5-Carboxymethyl-2-hydroxymuconate semialdehyde + H+  (cytoplasm)
   Genes: WP_002887492.1 or HK34_RS22965 or WP_002887492.1 or HK34_RS22965

4. 4 carboxy 2 hydroxymuconate 6 semialdehyde dehydrogenase, EC 1.1.1.312
   5-Carboxymethyl-2-hydroxymuconate semialdehyde + H2O + NAD+ → 5-Carboxymethyl-2-hydroxymuconate + 2 H+ + NADH  (cytoplasm)
   Genes: HK34_RS22970 or WP_002887494.1

5. 5 carboxymethyl 2 hydroxymuconate delta isomerase, EC 5.3.3.10
   5-Carboxymethyl-2-hydroxymuconate ⇌ 5-Carboxy-2-oxohept-3-enedioate  (cytoplasm)
   Genes: HK34_RS22960

6. 5 carboxy 2 oxohept 3 enedioate decarboxylation, EC 4.1.1.68
   5-Carboxy-2-oxohept-3-enedioate + H+ → 2-Hydroxyhepta-2-4-dienedioate + CO2  (cytoplasm)
   Genes: HK34_RS22980 or HK34_RS22975

7. 2-hydroxyhepta-2,4-diene-1,7-dioate isomerase, EC 4.1.1.68
   2-Hydroxyhepta-2-4-dienedioate ⇌ 2-Oxohept-3-ene-1,7-dioate  (cytoplasm)
   Genes: WP_002887500.1 or HK34_RS22980 or HK34_RS22975 or WP_002887498.1

8. 2-oxo-hept-3-ene-1,7-dioate hydratase, EC 4.2.1.-
   2-Oxohept-3-ene-1,7-dioate + H2O → 2,4-Dihydroxyhept-2-enedioate  (cytoplasm)
   Genes: HK34_RS22955 or WP_002887487.1

9. 2,4-dihydroxyhept-2-ene-1,7-dioic acid aldolase, EC 4.1.2.52
   2,4-Dihydroxyhept-2-enedioate → Pyruvate + Succinic semialdehyde  (cytoplasm)
   Genes: HK34_RS22950

10. Dopachrome Tautomerase, EC 5.3.3.12
   L-dopachromate ⇌ 5,6-dihydroxyindole-2-carboxylate  (cytoplasm)
   Genes: HK34_RS25330

11. Arogenate dehydrogenase (NAD+), EC 1.3.1.43
   L-Arogenate + NAD+ ⇌ CO2 + NADH + L-tyrosine  (cytoplasm)
   Genes: 1284816.3.4142_10_23.peg

12. 2-iminoacetate synthase
   S-Adenosyl-L-methionine + NADPH + L-tyrosine ⇌ 5-Deoxyadenosine + H+ + Iminoglycine + L-methionine + NADP+ + p-Cresol  (cytoplasm)
   Genes: 1284816.3.876.peg

13. Tyrosine Transaminase, EC 2.6.1.1, 2.6.1.5, 2.6.1.57, 2.6.1.9
   2-Oxoglutarate + L-tyrosine ⇌ 3-(4-hydroxyphenyl)pyruvate + L-glutamate  (cytoplasm)
   Genes: 1284816.3.3419_21.peg or 1284816.3.3811_21.peg or 1284816.3.3828_21.peg or 1284816.3.404_21.peg or 1284816.3.4205_21.peg or 1284816.3.4243_20.peg or 1284816.3.4303_21.peg or 1284816.3.4304_21.peg or 1284816.3.4882_16.peg or 1284816.3.4886_21.peg or 1284816.3.5054_16.peg

14. 4-Hydroxyphenylpyruvate:Oxygen Oxidoreductase, EC 1.13.11.27
   3-(4-hydroxyphenyl)pyruvate + O2 → CO2 + homogentisate  (cytoplasm)
   Genes: WP_004151843.1 or HK34_RS14225 or HK34_RS14225 or WP_004151843.1

15. 4-Hydroxyphenylpyruvate:oxygen oxidoreductase (decarboxylating)
   2 3-(4-hydroxyphenyl)pyruvate + O2 → 2 4-hydroxyphenylacetate + 2 CO2  (cytoplasm)
   Genes: WP_002896406.1

16. 4-hydroxyphenylacetate,nadh[c]:oxygen oxidoreductase (3-hydroxylating), EC 1.14.13.3
   4-hydroxyphenylacetate + H+ + NADH + O2 → (3,4-dihydroxyphenyl)acetate + H2O + NAD+  (cytoplasm)
   Genes: HK34_RS22935 or WP_002887467.1

17. 3-Maleylpyruvate cis-trans-isomerase
   Maleylpyruvate ⇌ 3-Fumarylpyruvate  (cytoplasm)
   Genes: WP_002920140.1 or WP_002891856.1

18. prephenate dehydrogenase, EC 1.3.1.12
   NAD+ + Prephenate → 3-(4-hydroxyphenyl)pyruvate + CO2 + NADH  (cytoplasm)
   Genes: 1284816.3.4142_10_23.peg

19. PrephenateNADP+ oxidoreductase(decarboxylating), EC 1.3.1.13
   NADP+ + Prephenate → 3-(4-hydroxyphenyl)pyruvate + CO2 + NADPH  (cytoplasm)
   Genes: HK34_RS05985

20. ATP:[protein]-L-tyrosine O-phosphotransferase (receptor-type)
   ATP + H+ + Protein tyrosine ⇌ Protein Tyrosine Phosphate + ADP  (cytoplasm)
   Genes: WP_002917727.1 or WP_002906026.1 or WP_004141189.1 or WP_002888340.1

21. Catechol O-Methyltransferase, EC 2.1.1.6
   S-Adenosyl-L-methionine + Tyramine → N-methyltyraminium + S-Adenosyl-L-homocysteine + H+  (cytoplasm)
   Genes: HK34_RS19575

22. Tyramine:Oxygen Oxidoreductase (Deaminating) (Flavin-Containing) (Cytosol), EC 1.4.3.21, 1.4.3.4, 1.4.9.2, 1.4.99.4
   H2O + O2 + Tyramine → (4-hydroxyphenyl)acetaldehyde + Hydrogen peroxide + Ammonium  (cytoplasm)
   Genes: HK34_RS02420

Genes: 1284816.3.876.peg, HK34_RS13025, HK34_RS17525, HK34_RS13560, HK34_RS26505, WP_002901258.1, WP_004151585.1, HK34_RS0127625, WP_002886990.1, WP_002901714.1, WP_002904422.1, WP_004151164.1, HK34_RS23605, WP_004151427.1, HK34_RS10805, WP_004151843.1, HK34_RS14225, WP_002896406.1, WP_002887467.1, HK34_RS22935, HK34_RS22970, WP_002887494.1, HK34_RS22980, HK34_RS22975, HK34_RS22960, HK34_RS25330, HK34_RS22950, WP_002887492.1, HK34_RS22965, WP_002887500.1, WP_002887498.1, 1284816.3.4142_10_23.peg, WP_002920140.1, WP_002891856.1, HK34_RS22955, WP_002887487.1, HK34_RS05985, WP_002917727.1, WP_002906026.1, WP_004141189.1, WP_002888340.1, HK34_RS19575, HK34_RS02420, 1284816.3.3419_21.peg, 1284816.3.3811_21.peg, 1284816.3.3828_21.peg, 1284816.3.404_21.peg, 1284816.3.4205_21.peg, 1284816.3.4243_20.peg, 1284816.3.4303_21.peg, 1284816.3.4304_21.peg, 1284816.3.4882_16.peg, 1284816.3.4886_21.peg, 1284816.3.5054_16.peg

Subsystem: Tyrosine metabolism